One subsystem of iML1515_RBA (SchubertP/DeleteriousGenes), a genome-scale metabolic model of Escherichia coli str. K-12 substr. MG1655: 20 reactions and 21 genes.

reaction | equation | compartment | EC | gene rule | PMID
Sulfate adenyltransferase | ATP + GTP + H2O + Sulfate -> Adenosine 5'-phosphosulfate + GDP + Phosphate + Diphosphate + fwd efficiency SADT2_enzyme | cytosol | 2.7.7.4 | cysN and cysD | -
Adenylyl-sulfate kinase | Adenosine 5'-phosphosulfate + ATP -> ADP + H+ + 3'-Phosphoadenylyl sulfate + fwd efficiency ADSK_enzyme | cytosol | 2.7.1.25 | cysC | -
Phosphoadenylyl-sulfate reductase (thioredoxin) | 3'-Phosphoadenylyl sulfate + Reduced thioredoxin -> 2 H+ + Adenosine 3',5'-bisphosphate + Sulfite + Oxidized thioredoxin + fwd efficiency PAPSR_enzyme | cytosol | 1.8.4.8 | cysH | -
3',5'-bisphosphate nucleotidase | H2O + Adenosine 3',5'-bisphosphate -> AMP + Phosphate + fwd efficiency BPNT_enzyme | cytosol | 3.1.3.7, 3.1.3.97 | cysQ | -
Sulfite reductase (NADPH2) | 5 H+ + 3 Nicotinamide adenine dinucleotide phosphate - reduced + Sulfite -> 3 H2O + Hydrogen sulfide + 3 Nicotinamide adenine dinucleotide phosphate + fwd efficiency SULR_enzyme | cytosol | 1.8.1.2 | cysI and cysJ | -
Cysteine synthase (iso1) | O-Acetyl-L-serine + Hydrogen sulfide -> Acetate + L-Cysteine + H+ + fwd efficiency CYSS_iso1_enzyme | cytosol | 2.5.1.47, 2.5.1.65 | cysK | -
Cysteine transaminase | 2-Oxoglutarate + L-Cysteine -> L-Glutamate + Mercaptopyruvate + fwd efficiency CYSTA_enzyme | cytosol | 2.6.1.1, 2.6.1.3 | aspC | -
3-mercaptopyruvate sulfurtransferase | Hydrogen cyanide + Mercaptopyruvate -> H+ + Pyruvate + Thiocyanate + fwd efficiency MCPST_enzyme | cytosol | 2.8.1.2 | sseA | -
Cysteine Desulfhydrase (iso1) | L-Cysteine + H2O -> Hydrogen sulfide + Ammonium + Pyruvate + fwd efficiency CYSDS_iso1_enzyme | cytosol | 4.4.1.1, 4.4.1.28, 4.4.1.8 | metC | -
Cysteine synthase (iso2) | O-Acetyl-L-serine + Hydrogen sulfide -> Acetate + L-Cysteine + H+ + fwd efficiency CYSS_iso2_enzyme | cytosol | 2.5.1.47, 2.5.1.65 | cysM | -
Cysteine Desulfhydrase (iso2) | L-Cysteine + H2O -> Hydrogen sulfide + Ammonium + Pyruvate + fwd efficiency CYSDS_iso2_enzyme | cytosol | 4.4.1.1, 4.4.1.28, 4.4.1.8 | tnaA | -
Phosphoadenylyl-sulfate reductase (glutaredoxin) | Glutaredoxin (reduced) + 3'-Phosphoadenylyl sulfate -> Glutaredoxin (oxidized) + 2 H+ + Adenosine 3',5'-bisphosphate + Sulfite + fwd efficiency PAPSR2_enzyme | cytosol | 1.8.4.8 | cysH | -
Serine O-acetyltransferase | Acetyl-CoA + L-Serine + rev efficiency SERAT_enzyme <-> O-Acetyl-L-serine + Coenzyme A + fwd efficiency SERAT_enzyme | cytosol | 2.3.1.30 | cysE | -
D-cysteine desulfhydrase | D-Cysteine + H2O -> Hydrogen sulfide + Ammonium + Pyruvate + fwd efficiency CYSDDS_enzyme | cytosol | 4.4.1.15 | dcyD | -
Alanyl aminopeptidase (cys-gly) (iso1) | Cys Gly + H2O -> L-Cysteine + Glycine + fwd efficiency AMPTASECG_iso1_enzyme | cytosol | 3.4.11.1, 3.4.11.2, 3.4.11.23, 3.4.13.-, 3.4.13.18 | pepD | -
Alanyl aminopeptidase (cys-gly) (iso2) | Cys Gly + H2O -> L-Cysteine + Glycine + fwd efficiency AMPTASECG_iso2_enzyme | cytosol | 3.4.11.1, 3.4.11.2, 3.4.11.23, 3.4.13.-, 3.4.13.18 | pepN | -
Alanyl aminopeptidase (cys-gly) (iso3) | Cys Gly + H2O -> L-Cysteine + Glycine + fwd efficiency AMPTASECG_iso3_enzyme | cytosol | 3.4.11.1, 3.4.11.2, 3.4.11.23, 3.4.13.-, 3.4.13.18 | pepB | -
Alanyl aminopeptidase (cys-gly) (iso4) | Cys Gly + H2O -> L-Cysteine + Glycine + fwd efficiency AMPTASECG_iso4_enzyme | cytosol | 3.4.11.1, 3.4.11.2, 3.4.11.23, 3.4.13.-, 3.4.13.18 | pepA | -
L-cysteine sulfinic acid desulfurase (iso1) | 3-Sulfino-L-alanine + 2 H+ -> L-Alanine + Sulfur dioxide + fwd efficiency CYSSADS_iso1_enzyme | cytosol | 4.1.1.12, 4.4.1.1 | sufS | -
L-cysteine sulfinic acid desulfurase (iso2) | 3-Sulfino-L-alanine + 2 H+ -> L-Alanine + Sulfur dioxide + fwd efficiency CYSSADS_iso2_enzyme | cytosol | 4.1.1.12, 4.4.1.1 | csdA | -

Subsystem: Cysteine Metabolism